Pathway: Metabolic pathways - Scophthalmus maximus (turbot) (part 1 of 13)
KEGG pathway smau01100
Organism: Scophthalmus maximus (turbot) (Eukaryotes > Animals > Fishes > other Teleostei)
Derived from the reference map by orthology, which does not show that the pathway is active here.
Class: Pathway map

## Fatty acid biosynthesis, elongation (module M00083, complete in this genome)
1) Acetyl-[acyl-carrier protein] + Malonyl-[acyl-carrier protein] <=> Acetoacetyl-[acp]. Acetyl-[acyl-carrier protein] + Malonyl-[acyl-carrier protein] <=> Acetoacetyl-[acp] + CO2 + Acyl-carrier protein (R04355, EC 2.3.1.179, 2.3.1.85). Catalysed by fatty acid synthase, animal type: fasn (118287567); 3-oxoacyl-[acyl-carrier-protein] synthase II: oxsm (118292101).
2) Acetoacetyl-[acp] <=> (3R)-3-Hydroxybutanoyl-[acyl-carrier protein]. (3R)-3-Hydroxybutanoyl-[acyl-carrier protein] + NADP+ <=> Acetoacetyl-[acp] + NADPH + H+ (R04533, EC 2.3.1.85, 1.1.1.-). Catalysed by fatty acid synthase, animal type: fasn; carbonyl reductase 4 / 3-oxoacyl-[acyl-carrier protein] reductase beta subunit: cbr4 (118318135).
3) (3R)-3-Hydroxybutanoyl-[acyl-carrier protein] <=> But-2-enoyl-[acyl-carrier protein]. (3R)-3-Hydroxybutanoyl-[acyl-carrier protein] <=> But-2-enoyl-[acyl-carrier protein] + H2O (R04428, EC 2.3.1.85, 4.2.1.-). Catalysed by fatty acid synthase, animal type: fasn; 3-hydroxyacyl-thioester dehydratase, animal type: 118309477.
4) But-2-enoyl-[acyl-carrier protein] <=> Butyryl-[acp]. Butyryl-[acp] + NADP+ <=> But-2-enoyl-[acyl-carrier protein] + NADPH + H+ (R04430, EC 2.3.1.85, 1.3.1.-). Catalysed by fatty acid synthase, animal type: fasn; mitochondrial enoyl-[acyl-carrier protein] reductase / trans-2-enoyl-CoA reductase: mecr (118299996).
5) Butyryl-[acp] + Malonyl-[acyl-carrier protein] <=> 3-Oxohexanoyl-[acp]. Butyryl-[acp] + Malonyl-[acyl-carrier protein] <=> 3-Oxohexanoyl-[acp] + CO2 + Acyl-carrier protein (R04952, EC 2.3.1.179, 2.3.1.85). Catalysed by fatty acid synthase, animal type: fasn; 3-oxoacyl-[acyl-carrier-protein] synthase II: oxsm.
6) 3-Oxohexanoyl-[acp] <=> (3R)-3-Hydroxyhexanoyl-[acyl-carrier protein]. (3R)-3-Hydroxyhexanoyl-[acyl-carrier protein] + NADP+ <=> 3-Oxohexanoyl-[acp] + NADPH + H+ (R04953, EC 2.3.1.85, 1.1.1.-). Catalysed by fatty acid synthase, animal type: fasn; carbonyl reductase 4 / 3-oxoacyl-[acyl-carrier protein] reductase beta subunit: cbr4.
7) (3R)-3-Hydroxyhexanoyl-[acyl-carrier protein] <=> trans-Hex-2-enoyl-[acp]. (3R)-3-Hydroxyhexanoyl-[acyl-carrier protein] <=> trans-Hex-2-enoyl-[acp] + H2O (R04954, EC 2.3.1.85, 4.2.1.-). Catalysed by fatty acid synthase, animal type: fasn; 3-hydroxyacyl-thioester dehydratase, animal type: 118309477.
8) trans-Hex-2-enoyl-[acp] <=> Hexanoyl-[acp]. Hexanoyl-[acp] + NADP+ <=> trans-Hex-2-enoyl-[acp] + NADPH + H+ (R04956, EC 2.3.1.85, 1.3.1.-). Catalysed by fatty acid synthase, animal type: fasn; mitochondrial enoyl-[acyl-carrier protein] reductase / trans-2-enoyl-CoA reductase: mecr.
9) Hexanoyl-[acp] + Malonyl-[acyl-carrier protein] <=> 3-Oxooctanoyl-[acp]. Hexanoyl-[acp] + Malonyl-[acyl-carrier protein] <=> 3-Oxooctanoyl-[acp] + CO2 + Acyl-carrier protein (R04957, EC 2.3.1.179, 2.3.1.85). Catalysed by fatty acid synthase, animal type: fasn; 3-oxoacyl-[acyl-carrier-protein] synthase II: oxsm.
10) 3-Oxooctanoyl-[acp] <=> (3R)-3-Hydroxyoctanoyl-[acyl-carrier protein]. (3R)-3-Hydroxyoctanoyl-[acyl-carrier protein] + NADP+ <=> 3-Oxooctanoyl-[acp] + NADPH + H+ (R04536, EC 2.3.1.85, 1.1.1.-). Catalysed by fatty acid synthase, animal type: fasn; carbonyl reductase 4 / 3-oxoacyl-[acyl-carrier protein] reductase beta subunit: cbr4.
11) (3R)-3-Hydroxyoctanoyl-[acyl-carrier protein] <=> trans-Oct-2-enoyl-[acp]. (3R)-3-Hydroxyoctanoyl-[acyl-carrier protein] <=> trans-Oct-2-enoyl-[acp] + H2O (R04537, EC 2.3.1.85, 4.2.1.-). Catalysed by fatty acid synthase, animal type: fasn; 3-hydroxyacyl-thioester dehydratase, animal type: 118309477.
12) trans-Oct-2-enoyl-[acp] <=> Octanoyl-[acp]. Octanoyl-[acp] + NADP+ <=> trans-Oct-2-enoyl-[acp] + NADPH + H+ (R04959, EC 2.3.1.85, 1.3.1.-). Catalysed by fatty acid synthase, animal type: fasn; mitochondrial enoyl-[acyl-carrier protein] reductase / trans-2-enoyl-CoA reductase: mecr.
13) Octanoyl-[acp] + Malonyl-[acyl-carrier protein] <=> 3-Oxodecanoyl-[acp]. Octanoyl-[acp] + Malonyl-[acyl-carrier protein] <=> 3-Oxodecanoyl-[acp] + CO2 + Acyl-carrier protein (R04960, EC 2.3.1.179, 2.3.1.85). Catalysed by fatty acid synthase, animal type: fasn; 3-oxoacyl-[acyl-carrier-protein] synthase II: oxsm.
14) 3-Oxodecanoyl-[acp] <=> (3R)-3-Hydroxydecanoyl-[acyl-carrier protein]. (3R)-3-Hydroxydecanoyl-[acyl-carrier protein] + NADP+ <=> 3-Oxodecanoyl-[acp] + NADPH (R04534, EC 2.3.1.85, 1.1.1.-). Catalysed by fatty acid synthase, animal type: fasn; carbonyl reductase 4 / 3-oxoacyl-[acyl-carrier protein] reductase beta subunit: cbr4.
15) (3R)-3-Hydroxydecanoyl-[acyl-carrier protein] <=> trans-Dec-2-enoyl-[acp]. (3R)-3-Hydroxydecanoyl-[acyl-carrier protein] <=> trans-Dec-2-enoyl-[acp] + H2O (R04535, EC 2.3.1.85, 4.2.1.-). Catalysed by fatty acid synthase, animal type: fasn; 3-hydroxyacyl-thioester dehydratase, animal type: 118309477.
16) trans-Dec-2-enoyl-[acp] <=> Decanoyl-[acp]. Decanoyl-[acp] + NADP+ <=> trans-Dec-2-enoyl-[acp] + NADPH + H+ (R04962, EC 2.3.1.85, 1.3.1.-). Catalysed by fatty acid synthase, animal type: fasn; mitochondrial enoyl-[acyl-carrier protein] reductase / trans-2-enoyl-CoA reductase: mecr.
17) Decanoyl-[acp] + Malonyl-[acyl-carrier protein] <=> 3-Oxododecanoyl-[acp]. Decanoyl-[acp] + Malonyl-[acyl-carrier protein] <=> 3-Oxododecanoyl-[acp] + CO2 + Acyl-carrier protein (R04963, EC 2.3.1.179, 2.3.1.85). Catalysed by fatty acid synthase, animal type: fasn; 3-oxoacyl-[acyl-carrier-protein] synthase II: oxsm.
18) 3-Oxododecanoyl-[acp] <=> (3R)-3-Hydroxydodecanoyl-[acyl-carrier protein]. (3R)-3-Hydroxydodecanoyl-[acyl-carrier protein] + NADP+ <=> 3-Oxododecanoyl-[acp] + NADPH + H+ (R04964, EC 2.3.1.85, 1.1.1.-). Catalysed by fatty acid synthase, animal type: fasn; carbonyl reductase 4 / 3-oxoacyl-[acyl-carrier protein] reductase beta subunit: cbr4.
19) (3R)-3-Hydroxydodecanoyl-[acyl-carrier protein] <=> trans-Dodec-2-enoyl-[acp]. (3R)-3-Hydroxydodecanoyl-[acyl-carrier protein] <=> trans-Dodec-2-enoyl-[acp] + H2O (R04965, EC 2.3.1.85, 4.2.1.-). Catalysed by fatty acid synthase, animal type: fasn; 3-hydroxyacyl-thioester dehydratase, animal type: 118309477.
20) trans-Dodec-2-enoyl-[acp] <=> Dodecanoyl-[acyl-carrier protein]. Dodecanoyl-[acyl-carrier protein] + NADP+ <=> trans-Dodec-2-enoyl-[acp] + NADPH + H+ (R04725, EC 2.3.1.85, 1.3.1.-). Catalysed by fatty acid synthase, animal type: fasn; mitochondrial enoyl-[acyl-carrier protein] reductase / trans-2-enoyl-CoA reductase: mecr.
21) Dodecanoyl-[acyl-carrier protein] + Malonyl-[acyl-carrier protein] <=> 3-Oxotetradecanoyl-[acp]. Dodecanoyl-[acyl-carrier protein] + Malonyl-[acyl-carrier protein] <=> 3-Oxotetradecanoyl-[acp] + CO2 + Acyl-carrier protein (R04726, EC 2.3.1.179, 2.3.1.85). Catalysed by fatty acid synthase, animal type: fasn; 3-oxoacyl-[acyl-carrier-protein] synthase II: oxsm.
22) 3-Oxotetradecanoyl-[acp] <=> (3R)-3-Hydroxytetradecanoyl-[acyl-carrier protein]. (3R)-3-Hydroxytetradecanoyl-[acyl-carrier protein] + NADP+ <=> 3-Oxotetradecanoyl-[acp] + NADPH + H+ (R04566, EC 2.3.1.85, 1.1.1.-). Catalysed by fatty acid synthase, animal type: fasn; carbonyl reductase 4 / 3-oxoacyl-[acyl-carrier protein] reductase beta subunit: cbr4.
23) (3R)-3-Hydroxytetradecanoyl-[acyl-carrier protein] <=> trans-Tetradec-2-enoyl-[acp]. (3R)-3-Hydroxytetradecanoyl-[acyl-carrier protein] <=> trans-Tetradec-2-enoyl-[acp] + H2O (R04568, EC 2.3.1.85, 4.2.1.-). Catalysed by fatty acid synthase, animal type: fasn; 3-hydroxyacyl-thioester dehydratase, animal type: 118309477.
24) trans-Tetradec-2-enoyl-[acp] <=> Tetradecanoyl-[acp]. Tetradecanoyl-[acp] + NADP+ <=> trans-Tetradec-2-enoyl-[acp] + NADPH + H+ (R04967, EC 2.3.1.85, 1.3.1.-). Catalysed by fatty acid synthase, animal type: fasn; mitochondrial enoyl-[acyl-carrier protein] reductase / trans-2-enoyl-CoA reductase: mecr.
25) Tetradecanoyl-[acp] + Malonyl-[acyl-carrier protein] <=> 3-Oxohexadecanoyl-[acp]. Tetradecanoyl-[acp] + Malonyl-[acyl-carrier protein] <=> 3-Oxohexadecanoyl-[acp] + CO2 + Acyl-carrier protein (R04968, EC 2.3.1.179, 2.3.1.85). Catalysed by fatty acid synthase, animal type: fasn; 3-oxoacyl-[acyl-carrier-protein] synthase II: oxsm.
26) 3-Oxohexadecanoyl-[acp] <=> (3R)-3-Hydroxypalmitoyl-[acyl-carrier protein]. (3R)-3-Hydroxypalmitoyl-[acyl-carrier protein] + NADP+ <=> 3-Oxohexadecanoyl-[acp] + NADPH + H+ (R04543, EC 2.3.1.85, 1.1.1.-). Catalysed by fatty acid synthase, animal type: fasn; carbonyl reductase 4 / 3-oxoacyl-[acyl-carrier protein] reductase beta subunit: cbr4.
27) (3R)-3-Hydroxypalmitoyl-[acyl-carrier protein] <=> trans-Hexadec-2-enoyl-[acp]. (3R)-3-Hydroxypalmitoyl-[acyl-carrier protein] <=> trans-Hexadec-2-enoyl-[acp] + H2O (R04544, EC 2.3.1.85, 4.2.1.-). Catalysed by fatty acid synthase, animal type: fasn; 3-hydroxyacyl-thioester dehydratase, animal type: 118309477.
28) trans-Hexadec-2-enoyl-[acp] <=> Hexadecanoyl-[acp]. Hexadecanoyl-[acp] + NADP+ <=> trans-Hexadec-2-enoyl-[acp] + NADPH + H+ (R04970, EC 2.3.1.85, 1.3.1.-). Catalysed by fatty acid synthase, animal type: fasn; mitochondrial enoyl-[acyl-carrier protein] reductase / trans-2-enoyl-CoA reductase: mecr.

## beta-Oxidation (module M00087, complete in this genome)
1) Palmitoyl-CoA <=> trans-Hexadec-2-enoyl-CoA. Palmitoyl-CoA + FAD <=> trans-Hexadec-2-enoyl-CoA + FADH2 (R01279, EC 1.3.3.6, 1.3.8.7, 1.3.8.8, 1.3.8.9). Catalysed by acyl-CoA oxidase: acox3 (118299610), acox1 (118313186); acyl-CoA dehydrogenase: acadm (118310497); long-chain-acyl-CoA dehydrogenase: acadl (118299151); very long chain acyl-CoA dehydrogenase: acadvl (118317852).
2) trans-Hexadec-2-enoyl-CoA <=> (S)-3-Hydroxyhexadecanoyl-CoA. (S)-3-Hydroxyhexadecanoyl-CoA <=> trans-Hexadec-2-enoyl-CoA + H2O (R04738, EC 4.2.1.17). Catalysed by enoyl-CoA hydratase: echs1 (118283780); enoyl-CoA hydratase / 3-hydroxyacyl-CoA dehydrogenase / 3,2-trans-enoyl-CoA isomerase: ehhadh (118282583); enoyl-CoA hydratase / long-chain 3-hydroxyacyl-CoA dehydrogenase: hadhab (118285946).
3) (S)-3-Hydroxyhexadecanoyl-CoA <=> 3-Oxopalmitoyl-CoA. (S)-3-Hydroxyhexadecanoyl-CoA + NAD+ <=> 3-Oxopalmitoyl-CoA + NADH + H+ (R04737, EC 1.1.1.211, 1.1.1.35). Catalysed by 3-hydroxyacyl-CoA dehydrogenase: hadh (118311850); enoyl-CoA hydratase / 3-hydroxyacyl-CoA dehydrogenase / 3,2-trans-enoyl-CoA isomerase: ehhadh; enoyl-CoA hydratase / long-chain 3-hydroxyacyl-CoA dehydrogenase: hadhab.
4) 3-Oxopalmitoyl-CoA <=> Tetradecanoyl-CoA + Acetyl-CoA. Tetradecanoyl-CoA + Acetyl-CoA <=> CoA + 3-Oxopalmitoyl-CoA (R03991, EC 2.3.1.16). Catalysed by acetyl-CoA acyltransferase 2: acaa2 (118313372); acetyl-CoA acyltransferase: hadhb (118290396); acetyl-CoA acyltransferase 1: acaa1 (118312801).
5) Tetradecanoyl-CoA <=> trans-Tetradec-2-enoyl-CoA. Tetradecanoyl-CoA + FAD <=> trans-Tetradec-2-enoyl-CoA + FADH2 (R03990, EC 1.3.3.6, 1.3.8.7, 1.3.8.8, 1.3.8.9). Catalysed by acyl-CoA oxidase: acox3, acox1; acyl-CoA dehydrogenase: acadm; long-chain-acyl-CoA dehydrogenase: acadl; very long chain acyl-CoA dehydrogenase: acadvl.
6) trans-Tetradec-2-enoyl-CoA <=> (S)-3-Hydroxytetradecanoyl-CoA. (S)-3-Hydroxytetradecanoyl-CoA <=> trans-Tetradec-2-enoyl-CoA + H2O (R04740, EC 4.2.1.17). Catalysed by enoyl-CoA hydratase: echs1; enoyl-CoA hydratase / 3-hydroxyacyl-CoA dehydrogenase / 3,2-trans-enoyl-CoA isomerase: ehhadh; enoyl-CoA hydratase / long-chain 3-hydroxyacyl-CoA dehydrogenase: hadhab.
7) (S)-3-Hydroxytetradecanoyl-CoA <=> 3-Oxotetradecanoyl-CoA. (S)-3-Hydroxytetradecanoyl-CoA + NAD+ <=> 3-Oxotetradecanoyl-CoA + NADH (R04739, EC 1.1.1.211, 1.1.1.35). Catalysed by 3-hydroxyacyl-CoA dehydrogenase: hadh; enoyl-CoA hydratase / 3-hydroxyacyl-CoA dehydrogenase / 3,2-trans-enoyl-CoA isomerase: ehhadh; enoyl-CoA hydratase / long-chain 3-hydroxyacyl-CoA dehydrogenase: hadhab.
8) 3-Oxotetradecanoyl-CoA <=> Lauroyl-CoA + Acetyl-CoA. Lauroyl-CoA + Acetyl-CoA <=> CoA + 3-Oxotetradecanoyl-CoA (R03858, EC 2.3.1.16). Catalysed by acetyl-CoA acyltransferase 2: acaa2; acetyl-CoA acyltransferase: hadhb; acetyl-CoA acyltransferase 1: acaa1.
9) Lauroyl-CoA <=> 2-trans-Dodecenoyl-CoA. Lauroyl-CoA + FAD <=> 2-trans-Dodecenoyl-CoA + FADH2 (R03857, EC 1.3.3.6, 1.3.8.7, 1.3.8.8). Catalysed by acyl-CoA oxidase: acox3, acox1; acyl-CoA dehydrogenase: acadm; long-chain-acyl-CoA dehydrogenase: acadl.
10) 2-trans-Dodecenoyl-CoA <=> (S)-3-Hydroxydodecanoyl-CoA. (S)-3-Hydroxydodecanoyl-CoA <=> 2-trans-Dodecenoyl-CoA + H2O (R04170, EC 4.2.1.17). Catalysed by enoyl-CoA hydratase: echs1; enoyl-CoA hydratase / 3-hydroxyacyl-CoA dehydrogenase / 3,2-trans-enoyl-CoA isomerase: ehhadh; enoyl-CoA hydratase / long-chain 3-hydroxyacyl-CoA dehydrogenase: hadhab.
11) (S)-3-Hydroxydodecanoyl-CoA <=> 3-Oxododecanoyl-CoA. (S)-3-Hydroxydodecanoyl-CoA + NAD+ <=> 3-Oxododecanoyl-CoA + NADH + H+ (R04741, EC 1.1.1.211, 1.1.1.35). Catalysed by 3-hydroxyacyl-CoA dehydrogenase: hadh; enoyl-CoA hydratase / 3-hydroxyacyl-CoA dehydrogenase / 3,2-trans-enoyl-CoA isomerase: ehhadh; enoyl-CoA hydratase / long-chain 3-hydroxyacyl-CoA dehydrogenase: hadhab.
12) 3-Oxododecanoyl-CoA <=> Decanoyl-CoA + Acetyl-CoA. Decanoyl-CoA + Acetyl-CoA <=> CoA + 3-Oxododecanoyl-CoA (R04742, EC 2.3.1.16). Catalysed by acetyl-CoA acyltransferase 2: acaa2; acetyl-CoA acyltransferase: hadhb; acetyl-CoA acyltransferase 1: acaa1.
13) Decanoyl-CoA <=> trans-Dec-2-enoyl-CoA. Decanoyl-CoA + FAD <=> trans-Dec-2-enoyl-CoA + FADH2 (R04754, EC 1.3.3.6, 1.3.8.7, 1.3.8.8). Catalysed by acyl-CoA oxidase: acox3, acox1; acyl-CoA dehydrogenase: acadm; long-chain-acyl-CoA dehydrogenase: acadl.
14) trans-Dec-2-enoyl-CoA <=> (S)-Hydroxydecanoyl-CoA. (S)-Hydroxydecanoyl-CoA <=> trans-Dec-2-enoyl-CoA + H2O (R04744, EC 4.2.1.17). Catalysed by enoyl-CoA hydratase: echs1; enoyl-CoA hydratase / 3-hydroxyacyl-CoA dehydrogenase / 3,2-trans-enoyl-CoA isomerase: ehhadh; enoyl-CoA hydratase / long-chain 3-hydroxyacyl-CoA dehydrogenase: hadhab.
15) (S)-Hydroxydecanoyl-CoA <=> 3-Oxodecanoyl-CoA. (S)-Hydroxydecanoyl-CoA + NAD+ <=> 3-Oxodecanoyl-CoA + NADH + H+ (R04743, EC 1.1.1.211, 1.1.1.35). Catalysed by 3-hydroxyacyl-CoA dehydrogenase: hadh; enoyl-CoA hydratase / 3-hydroxyacyl-CoA dehydrogenase / 3,2-trans-enoyl-CoA isomerase: ehhadh; enoyl-CoA hydratase / long-chain 3-hydroxyacyl-CoA dehydrogenase: hadhab.
16) 3-Oxodecanoyl-CoA <=> Octanoyl-CoA + Acetyl-CoA. Octanoyl-CoA + Acetyl-CoA <=> CoA + 3-Oxodecanoyl-CoA (R03778, EC 2.3.1.16). Catalysed by acetyl-CoA acyltransferase 2: acaa2; acetyl-CoA acyltransferase: hadhb; acetyl-CoA acyltransferase 1: acaa1.
17) Octanoyl-CoA <=> trans-Oct-2-enoyl-CoA. Octanoyl-CoA + FAD <=> trans-Oct-2-enoyl-CoA + FADH2 (R03777, EC 1.3.3.6, 1.3.8.7, 1.3.8.8). Catalysed by acyl-CoA oxidase: acox3, acox1; acyl-CoA dehydrogenase: acadm; long-chain-acyl-CoA dehydrogenase: acadl.
18) trans-Oct-2-enoyl-CoA <=> (S)-3-Hydroxyoctanoyl-CoA. (S)-3-Hydroxyoctanoyl-CoA <=> trans-Oct-2-enoyl-CoA + H2O (R04746, EC 4.2.1.17). Catalysed by enoyl-CoA hydratase: echs1; enoyl-CoA hydratase / 3-hydroxyacyl-CoA dehydrogenase / 3,2-trans-enoyl-CoA isomerase: ehhadh; enoyl-CoA hydratase / long-chain 3-hydroxyacyl-CoA dehydrogenase: hadhab.
19) (S)-3-Hydroxyoctanoyl-CoA <=> 3-Oxooctanoyl-CoA. (S)-3-Hydroxyoctanoyl-CoA + NAD+ <=> 3-Oxooctanoyl-CoA + NADH + H+ (R04745, EC 1.1.1.211, 1.1.1.35). Catalysed by 3-hydroxyacyl-CoA dehydrogenase: hadh; enoyl-CoA hydratase / 3-hydroxyacyl-CoA dehydrogenase / 3,2-trans-enoyl-CoA isomerase: ehhadh; enoyl-CoA hydratase / long-chain 3-hydroxyacyl-CoA dehydrogenase: hadhab.
20) 3-Oxooctanoyl-CoA <=> Hexanoyl-CoA + Acetyl-CoA. Hexanoyl-CoA + Acetyl-CoA <=> CoA + 3-Oxooctanoyl-CoA (R04747, EC 2.3.1.16). Catalysed by acetyl-CoA acyltransferase 2: acaa2; acetyl-CoA acyltransferase: hadhb; acetyl-CoA acyltransferase 1: acaa1.
21) Hexanoyl-CoA <=> trans-Hex-2-enoyl-CoA. Hexanoyl-CoA + FAD <=> trans-Hex-2-enoyl-CoA + FADH2 (R04751, EC 1.3.3.6, 1.3.8.1, 1.3.8.5, 1.3.8.7, 1.3.8.8). Catalysed by acyl-CoA oxidase: acox3, acox1; butyryl-CoA dehydrogenase: acads (118301628); acyl-CoA dehydrogenase: acadm; long-chain-acyl-CoA dehydrogenase: acadl; short-chain 2-methylacyl-CoA dehydrogenase: acadsb (118287516).
22) trans-Hex-2-enoyl-CoA <=> (S)-Hydroxyhexanoyl-CoA. (S)-Hydroxyhexanoyl-CoA <=> trans-Hex-2-enoyl-CoA + H2O (R04749, EC 4.2.1.17). Catalysed by enoyl-CoA hydratase: echs1; enoyl-CoA hydratase / 3-hydroxyacyl-CoA dehydrogenase / 3,2-trans-enoyl-CoA isomerase: ehhadh; enoyl-CoA hydratase / long-chain 3-hydroxyacyl-CoA dehydrogenase: hadhab.
23) (S)-Hydroxyhexanoyl-CoA <=> 3-Oxohexanoyl-CoA. (S)-Hydroxyhexanoyl-CoA + NAD+ <=> 3-Oxohexanoyl-CoA + NADH + H+ (R04748, EC 1.1.1.211, 1.1.1.35). Catalysed by 3-hydroxyacyl-CoA dehydrogenase: hadh; enoyl-CoA hydratase / 3-hydroxyacyl-CoA dehydrogenase / 3,2-trans-enoyl-CoA isomerase: ehhadh; enoyl-CoA hydratase / long-chain 3-hydroxyacyl-CoA dehydrogenase: hadhab.
24) 3-Oxohexanoyl-CoA <=> Butanoyl-CoA + Acetyl-CoA. Acetyl-CoA + Butanoyl-CoA <=> CoA + 3-Oxohexanoyl-CoA (R01177, EC 2.3.1.16, 2.3.1.9). Catalysed by acetyl-CoA C-acetyltransferase: acat2 (118290119), 118300893, 124849333; acetyl-CoA acyltransferase 2: acaa2; acetyl-CoA acyltransferase: hadhb; acetyl-CoA acyltransferase 1: acaa1.
25) Butanoyl-CoA <=> Crotonoyl-CoA. Butanoyl-CoA + FAD <=> FADH2 + Crotonoyl-CoA (R01175, EC 1.3.3.6, 1.3.8.1, 1.3.8.7). Catalysed by acyl-CoA oxidase: acox3, acox1; butyryl-CoA dehydrogenase: acads; acyl-CoA dehydrogenase: acadm; short-chain 2-methylacyl-CoA dehydrogenase: acadsb.
26) Crotonoyl-CoA <=> (S)-3-Hydroxybutanoyl-CoA. (S)-3-Hydroxybutanoyl-CoA <=> Crotonoyl-CoA + H2O (R03026, EC 4.2.1.17). Catalysed by enoyl-CoA hydratase: echs1; enoyl-CoA hydratase / 3-hydroxyacyl-CoA dehydrogenase / 3,2-trans-enoyl-CoA isomerase: ehhadh; enoyl-CoA hydratase / long-chain 3-hydroxyacyl-CoA dehydrogenase: hadhab.
27) (S)-3-Hydroxybutanoyl-CoA <=> Acetoacetyl-CoA. (S)-3-Hydroxybutanoyl-CoA + NAD+ <=> Acetoacetyl-CoA + NADH + H+ (R01975, EC 1.1.1.35). Catalysed by 3-hydroxyacyl-CoA dehydrogenase: hadh; enoyl-CoA hydratase / 3-hydroxyacyl-CoA dehydrogenase / 3,2-trans-enoyl-CoA isomerase: ehhadh.
28) Acetoacetyl-CoA <=> Acetyl-CoA. 2 Acetyl-CoA <=> CoA + Acetoacetyl-CoA (R00238, EC 2.3.1.16, 2.3.1.9). Catalysed by acetyl-CoA C-acetyltransferase: acat2, 118300893, 124849333; acetyl-CoA acyltransferase 2: acaa2; acetyl-CoA acyltransferase: hadhb; acetyl-CoA acyltransferase 1: acaa1.

## Fatty acid elongation in mitochondria (module M00085, complete in this genome)
1) Acyl-CoA + Acetyl-CoA => 3-Oxoacyl-CoA. Acyl-CoA + Acetyl-CoA <=> CoA + 3-Oxoacyl-CoA (R00391, EC 2.3.1.16). Catalysed by acetyl-CoA acyltransferase 2: acaa2; acetyl-CoA acyltransferase: hadhb.
2) 3-Oxoacyl-CoA => (3S)-3-Hydroxyacyl-CoA. (3S)-3-Hydroxyacyl-CoA + NAD+ <=> 3-Oxoacyl-CoA + NADH + H+ (R01778, EC 1.1.1.211, 1.1.1.35). Catalysed by 3-hydroxyacyl-CoA dehydrogenase: hadh; enoyl-CoA hydratase / long-chain 3-hydroxyacyl-CoA dehydrogenase: hadhab.
3) (3S)-3-Hydroxyacyl-CoA => trans-2,3-Dehydroacyl-CoA. (3S)-3-Hydroxyacyl-CoA <=> trans-2,3-Dehydroacyl-CoA + H2O (R02685, EC 4.2.1.17). Catalysed by enoyl-CoA hydratase: echs1; enoyl-CoA hydratase / long-chain 3-hydroxyacyl-CoA dehydrogenase: hadhab.
4) trans-2,3-Dehydroacyl-CoA => Acyl-CoA. Acyl-CoA + NADP+ <=> trans-2,3-Dehydroacyl-CoA + NADPH + H+ (R07162, EC 1.3.1.38). Catalysed by mitochondrial enoyl-[acyl-carrier protein] reductase / trans-2-enoyl-CoA reductase: mecr.
5) From the substrate of step 1: Butanoyl-CoA + Acetyl-CoA <=> 3-Oxohexanoyl-CoA. Reaction R01177 (acat2, 118300893, 124849333, acaa2, hadhb, acaa1), as in step 24 of module M00087.
6) 3-Oxohexanoyl-CoA <=> (S)-Hydroxyhexanoyl-CoA. Reaction R04748 (hadh, ehhadh, hadhab), as in step 23 of module M00087.
7) (S)-Hydroxyhexanoyl-CoA <=> trans-Hex-2-enoyl-CoA. Reaction R04749 (echs1, ehhadh, hadhab), as in step 22 of module M00087.
8) trans-Hex-2-enoyl-CoA <=> Hexanoyl-CoA. trans-Hex-2-enoyl-CoA + NADPH + H+ <=> Hexanoyl-CoA + NADP+ (R06985, EC 1.3.1.38). Catalysed by mitochondrial enoyl-[acyl-carrier protein] reductase / trans-2-enoyl-CoA reductase: mecr.
9) Hexanoyl-CoA + Acetyl-CoA <=> 3-Oxooctanoyl-CoA. Reaction R04747 (acaa2, hadhb, acaa1), as in step 20 of module M00087.
10) 3-Oxooctanoyl-CoA <=> (S)-3-Hydroxyoctanoyl-CoA. Reaction R04745 (hadh, ehhadh, hadhab), as in step 19 of module M00087.
11) (S)-3-Hydroxyoctanoyl-CoA <=> trans-Oct-2-enoyl-CoA. Reaction R04746 (echs1, ehhadh, hadhab), as in step 18 of module M00087.
12) trans-Oct-2-enoyl-CoA <=> Octanoyl-CoA. Octanoyl-CoA + NADP+ <=> trans-Oct-2-enoyl-CoA + NADPH + H+ (R03776, EC 1.3.1.38). Catalysed by mitochondrial enoyl-[acyl-carrier protein] reductase / trans-2-enoyl-CoA reductase: mecr.
13) Octanoyl-CoA + Acetyl-CoA <=> 3-Oxodecanoyl-CoA. Reaction R03778 (acaa2, hadhb, acaa1), as in step 16 of module M00087.
14) 3-Oxodecanoyl-CoA <=> (S)-Hydroxydecanoyl-CoA. Reaction R04743 (hadh, ehhadh, hadhab), as in step 15 of module M00087.
15) (S)-Hydroxydecanoyl-CoA <=> trans-Dec-2-enoyl-CoA. Reaction R04744 (echs1, ehhadh, hadhab), as in step 14 of module M00087.
16) trans-Dec-2-enoyl-CoA <=> Decanoyl-CoA. Decanoyl-CoA + NADP+ <=> trans-Dec-2-enoyl-CoA + NADPH + H+ (R04753, EC 1.3.1.38). Catalysed by mitochondrial enoyl-[acyl-carrier protein] reductase / trans-2-enoyl-CoA reductase: mecr.
17) Decanoyl-CoA + Acetyl-CoA <=> 3-Oxododecanoyl-CoA. Reaction R04742 (acaa2, hadhb, acaa1), as in step 12 of module M00087.
18) 3-Oxododecanoyl-CoA <=> (S)-3-Hydroxydodecanoyl-CoA. Reaction R04741 (hadh, ehhadh, hadhab), as in step 11 of module M00087.
19) (S)-3-Hydroxydodecanoyl-CoA <=> 2-trans-Dodecenoyl-CoA. Reaction R04170 (echs1, ehhadh, hadhab), as in step 10 of module M00087.
20) 2-trans-Dodecenoyl-CoA <=> Lauroyl-CoA. Lauroyl-CoA + NADP+ <=> 2-trans-Dodecenoyl-CoA + NADPH + H+ (R03856, EC 1.3.1.38). Catalysed by mitochondrial enoyl-[acyl-carrier protein] reductase / trans-2-enoyl-CoA reductase: mecr.
21) Lauroyl-CoA + Acetyl-CoA <=> 3-Oxotetradecanoyl-CoA. Reaction R03858 (acaa2, hadhb, acaa1), as in step 8 of module M00087.
22) 3-Oxotetradecanoyl-CoA <=> (S)-3-Hydroxytetradecanoyl-CoA. Reaction R04739 (hadh, ehhadh, hadhab), as in step 7 of module M00087.
23) (S)-3-Hydroxytetradecanoyl-CoA <=> trans-Tetradec-2-enoyl-CoA. Reaction R04740 (echs1, ehhadh, hadhab), as in step 6 of module M00087.
24) trans-Tetradec-2-enoyl-CoA <=> Tetradecanoyl-CoA. Tetradecanoyl-CoA + NADP+ <=> trans-Tetradec-2-enoyl-CoA + NADPH + H+ (R03989, EC 1.3.1.38). Catalysed by mitochondrial enoyl-[acyl-carrier protein] reductase / trans-2-enoyl-CoA reductase: mecr.
25) Tetradecanoyl-CoA + Acetyl-CoA <=> 3-Oxopalmitoyl-CoA. Reaction R03991 (acaa2, hadhb, acaa1), as in step 4 of module M00087.
26) 3-Oxopalmitoyl-CoA <=> (S)-3-Hydroxyhexadecanoyl-CoA. Reaction R04737 (hadh, ehhadh, hadhab), as in step 3 of module M00087.
27) (S)-3-Hydroxyhexadecanoyl-CoA <=> trans-Hexadec-2-enoyl-CoA. Reaction R04738 (echs1, ehhadh, hadhab), as in step 2 of module M00087.
28) trans-Hexadec-2-enoyl-CoA <=> Palmitoyl-CoA. Palmitoyl-CoA + NADP+ <=> trans-Hexadec-2-enoyl-CoA + NADPH + H+ (R01278, EC 1.3.1.38). Catalysed by mitochondrial enoyl-[acyl-carrier protein] reductase / trans-2-enoyl-CoA reductase: mecr.

## Cholesterol biosynthesis, FPP => cholesterol (module M00101, complete in this genome)
1) trans,trans-Farnesyl diphosphate <=> Presqualene diphosphate. 2 trans,trans-Farnesyl diphosphate <=> Diphosphate + Presqualene diphosphate (R00702, EC 2.5.1.21). Catalysed by farnesyl-diphosphate farnesyltransferase: fdft1 (118290083).
2) Presqualene diphosphate <=> Squalene. Presqualene diphosphate + NADPH + H+ <=> Diphosphate + Squalene + NADP+ (R02872, EC 2.5.1.21). Catalysed by farnesyl-diphosphate farnesyltransferase: fdft1.
3) Squalene <=> (S)-2,3-Epoxysqualene. Squalene + Oxygen + [Reduced NADPH---hemoprotein reductase] <=> (S)-2,3-Epoxysqualene + [Oxidized NADPH---hemoprotein reductase] + H2O (R02874, EC 1.14.14.17). Catalysed by squalene monooxygenase: sqlea (118313365).
4) (S)-2,3-Epoxysqualene <=> Lanosterol (R03199, EC 5.4.99.7). Catalysed by lanosterol synthase: lss (118282754).
5) Lanosterol <=> 4,4-Dimethyl-5alpha-cholesta-8,14,24-trien-3beta-ol. Lanosterol + 3 [Reduced NADPH---hemoprotein reductase] + 3 Oxygen <=> 4,4-Dimethyl-5alpha-cholesta-8,14,24-trien-3beta-ol + Formate + 3 [Oxidized NADPH---hemoprotein reductase] + 4 H2O (R05640, EC 1.14.14.154). Catalysed by sterol 14alpha-demethylase: cyp51a1 (118291669).
6) 4,4-Dimethyl-5alpha-cholesta-8,14,24-trien-3beta-ol <=> 14-Demethyllanosterol. 14-Demethyllanosterol + NADP+ <=> 4,4-Dimethyl-5alpha-cholesta-8,14,24-trien-3beta-ol + NADPH + H+ (R05639, EC 1.3.1.70). Catalysed by Delta14-sterol reductase: tm7sf2 (118301076); Delta14-sterol reductase (lamin-B receptor): lbr (118289802).
7) 14-Demethyllanosterol <=> 4alpha-Methylzymosterol-4-carboxylate. 14-Demethyllanosterol + 6 Ferrocytochrome b5 + 3 Oxygen + 6 H+ <=> 4alpha-Methylzymosterol-4-carboxylate + 6 Ferricytochrome b5 + 4 H2O (R07509, EC 1.14.18.9). Catalysed by methylsterol monooxygenase: msmo1 (118312754).
8) 4alpha-Methylzymosterol-4-carboxylate <=> 3-Keto-4-methylzymosterol. 4alpha-Methylzymosterol-4-carboxylate + NADP+ <=> 3-Keto-4-methylzymosterol + NADPH + H+ + CO2 (R07494, EC 1.1.1.170). Catalysed by sterol-4alpha-carboxylate 3-dehydrogenase (decarboxylating): nsdhl (118319344).
9) 3-Keto-4-methylzymosterol <=> 4alpha-Methylzymosterol. 3-Keto-4-methylzymosterol + NADPH + H+ <=> 4alpha-Methylzymosterol + NADP+ (R07495, EC 1.1.1.270). Catalysed by 17beta-estradiol 17-dehydrogenase / 3beta-hydroxysteroid 3-dehydrogenase: hsd17b7 (118311505).
10) 4alpha-Methylzymosterol <=> 4alpha-Carboxy-5alpha-cholesta-8,24-dien-3beta-ol. 4alpha-Methylzymosterol + 6 Ferrocytochrome b5 + 3 Oxygen + 6 H+ <=> 4alpha-Carboxy-5alpha-cholesta-8,24-dien-3beta-ol + 6 Ferricytochrome b5 + 4 H2O (R12403, EC 1.14.18.9). Catalysed by methylsterol monooxygenase: msmo1.
11) 4alpha-Carboxy-5alpha-cholesta-8,24-dien-3beta-ol <=> Zymosterone. 4alpha-Carboxy-5alpha-cholesta-8,24-dien-3beta-ol + NADP+ <=> Zymosterone + NADPH + H+ + CO2 (R12404, EC 1.1.1.170). Catalysed by sterol-4alpha-carboxylate 3-dehydrogenase (decarboxylating): nsdhl.
12) Zymosterone <=> Zymosterol. Zymosterone + NADPH + H+ <=> Zymosterol + NADP+ (R12405, EC 1.1.1.270). Catalysed by 17beta-estradiol 17-dehydrogenase / 3beta-hydroxysteroid 3-dehydrogenase: hsd17b7.
13) Zymosterol <=> 5alpha-Cholest-8-en-3beta-ol. Zymosterol + NADPH + H+ <=> 5alpha-Cholest-8-en-3beta-ol + NADP+ (R07498, EC 1.3.1.72). Catalysed by Delta24-sterol reductase: dhcr24 (118318264).
14) 5alpha-Cholest-8-en-3beta-ol <=> Lathosterol. Lathosterol <=> 5alpha-Cholest-8-en-3beta-ol (R03353, EC 5.3.3.5). Catalysed by cholestenol Delta-isomerase: 118316714.
15) Lathosterol <=> 7-Dehydrocholesterol. Lathosterol + 2 Ferrocytochrome b5 + Oxygen + 2 H+ <=> 7-Dehydrocholesterol + 2 Ferricytochrome b5 + 2 H2O (R07215, EC 1.14.19.20). Catalysed by Delta7-sterol 5-desaturase: sc5d (118301271), 118315731.
16) 7-Dehydrocholesterol <=> Cholesterol. Cholesterol + NAD+ <=> 7-Dehydrocholesterol + NADH + H+ (R01451, EC 1.3.1.21). Catalysed by 7-dehydrocholesterol reductase: dhcr7 (118302651). Alternatively: Cholesterol + NADP+ <=> 7-Dehydrocholesterol + NADPH + H+ (R01456, EC 1.3.1.21). Catalysed by 7-dehydrocholesterol reductase: dhcr7.

## N-glycan precursor biosynthesis (module M00055, complete in this genome)
1) Dolichyl phosphate <=> N-Acetyl-D-glucosaminyldiphosphodolichol. UDP-N-acetyl-alpha-D-glucosamine + Dolichyl phosphate <=> UMP + N-Acetyl-D-glucosaminyldiphosphodolichol (R05969, EC 2.7.8.15). Catalysed by UDP-N-acetylglucosamine--dolichyl-phosphate N-acetylglucosaminephosphotransferase: dpagt1 (118301136).
2) N-Acetyl-D-glucosaminyldiphosphodolichol <=> N,N'-Chitobiosyldiphosphodolichol. UDP-N-acetyl-D-glucosamine + N-Acetyl-D-glucosaminyldiphosphodolichol <=> UDP + N,N'-Chitobiosyldiphosphodolichol (R05970, EC 2.4.1.141). Catalysed by beta-1,4-N-acetylglucosaminyltransferase: alg13 (118312229), zgc:92907 (118319621); beta-1,4-N-acetylglucosaminyltransferase: alg14 (118291114).
3) N,N'-Chitobiosyldiphosphodolichol <=> (GlcNAc)2 (Man)1 (PP-Dol)1. GDP-D-mannose + N,N'-Chitobiosyldiphosphodolichol <=> GDP + G00003 (R05972, EC 2.4.1.142). Catalysed by beta-1,4-mannosyltransferase: alg1 (118289119).
4) (GlcNAc)2 (Man)1 (PP-Dol)1 <=> (GlcNAc)2 (Man)2 (PP-Dol)1. GDP-D-mannose + G00003 <=> GDP + G00004 (R05973, EC 2.4.1.132). Catalysed by alpha-1,3/alpha-1,6-mannosyltransferase: alg2 (118306629).
5) (GlcNAc)2 (Man)2 (PP-Dol)1 <=> (GlcNAc)2 (Man)3 (PP-Dol)1. GDP-D-mannose + G00004 <=> GDP + G00005 (R06238, EC 2.4.1.257). Catalysed by alpha-1,3/alpha-1,6-mannosyltransferase: alg2.
6) (GlcNAc)2 (Man)3 (PP-Dol)1 <=> (GlcNAc)2 (Man)4 (PP-Dol)1. G00005 + GDP-D-mannose <=> G10526 + GDP (R06127, EC 2.4.1.131). Catalysed by alpha-1,2-mannosyltransferase: 118282821, alg11 (118301363).
7) (GlcNAc)2 (Man)4 (PP-Dol)1 <=> (GlcNAc)2 (Man)5 (PP-Dol)1. G10526 + GDP-D-mannose <=> G00006 + GDP (R06128, EC 2.4.1.131). Catalysed by alpha-1,2-mannosyltransferase: 118282821, alg11.
8) (GlcNAc)2 (Man)5 (PP-Dol)1 <=> (GlcNAc)2 (Man)6 (PP-Dol)1. Dolichyl phosphate D-mannose + G00006 <=> Dolichyl phosphate + G10595 (R06258, EC 2.4.1.258). Catalysed by alpha-1,3-mannosyltransferase: alg3 (118310759).
9) (GlcNAc)2 (Man)6 (PP-Dol)1 <=> (GlcNAc)2 (Man)7 (PP-Dol)1. Dolichyl phosphate D-mannose + G10595 <=> Dolichyl phosphate + G10596 (R06259, EC 2.4.1.259). Catalysed by alpha-1,2-mannosyltransferase: alg9 (118300793).
10) (GlcNAc)2 (Man)7 (PP-Dol)1 <=> (GlcNAc)2 (Man)8 (PP-Dol)1. Dolichyl phosphate D-mannose + G10596 <=> Dolichyl phosphate + G10597 (R06260, EC 2.4.1.260). Catalysed by alpha-1,6-mannosyltransferase: alg12 (118317829).
11) (GlcNAc)2 (Man)8 (PP-Dol)1 <=> (GlcNAc)2 (Man)9 (PP-Dol)1. Dolichyl phosphate D-mannose + G10597 <=> Dolichyl phosphate + G00007 (R06261, EC 2.4.1.261). Catalysed by alpha-1,2-mannosyltransferase: alg9.
12) From the substrate of step 1: Dolichyl phosphate <=> Dolichyl beta-D-glucosyl phosphate. UDP-glucose + Dolichyl phosphate <=> UDP + Dolichyl beta-D-glucosyl phosphate (R01005, EC 2.4.1.117). Catalysed by dolichyl-phosphate beta-glucosyltransferase: alg5 (118300871).
13) Dolichyl beta-D-glucosyl phosphate + (GlcNAc)2 (Man)9 (PP-Dol)1 <=> (Glc)1 (GlcNAc)2 (Man)9 (PP-Dol)1. Dolichyl D-glucosyl phosphate + G00007 <=> Dolichyl phosphate + G10598 (R06262, EC 2.4.1.267). Catalysed by alpha-1,3-glucosyltransferase: alg6 (118317842).
